Path2Models BMID000000142505: Carbon fixation in photosynthetic organisms
Organism: Brachyspira pilosicoli WesB
18 reactions and 17 genes.
The model assigns no subsystems; reactions are grouped by the KEGG pathway of their KEGG reaction, so a group may be only a fragment of its pathway. Arrows are two-way because the pipeline did not curate directions.

- D-fructofuranose 1,6-bisphosphate(4-) <-> D-glyceraldehyde 3-phosphate + glycerone phosphate in the intracellular. D-fructose-1,6-bisphosphate D-glyceraldehyde-3-phosphate-lyase (glycerone-phosphate-forming) (EC 4.1.2.13), encoded by WESB_0440 or WESB_2315 or WESB_2426.
- H(+) + NADH(2-) + 3-phosphonato-D-glyceroyl phosphate(4-) <-> D-glyceraldehyde 3-phosphate + NAD(+) + phosphate in the intracellular. D-glyceraldehyde-3-phosphate:NAD+ oxidoreductase (phosphorylating) (EC 1.2.1.12, 1.2.1.13, 1.2.1.59), encoded by WESB_1699.
- glycerone phosphate <-> D-glyceraldehyde 3-phosphate in the intracellular. D-glyceraldehyde-3-phosphate aldose-ketose-isomerase (EC 5.3.1.1), encoded by WESB_1971.
- sedoheptulose 7-phosphate(2-) + D-glyceraldehyde 3-phosphate <-> D-xylulose 5-phosphate(2-) + D-ribose 5-phosphate in the intracellular. Sedoheptulose-7-phosphate:D-glyceraldehyde-3-phosphate glycolaldehyde transferase (EC 2.2.1.1), encoded by WESB_2435 or WESB_2436.
- D-ribulose 5-phosphate(2-) <-> D-ribose 5-phosphate in the intracellular. D-ribose-5-phosphate aldose-ketose-isomerase (EC 5.3.1.20, 5.3.1.6), encoded by WESB_1176.
- D-xylulose 5-phosphate(2-) <-> D-ribulose 5-phosphate(2-) in the intracellular. D-Ribulose-5-phosphate 3-epimerase (EC 5.1.3.1), encoded by WESB_1035.
- D-xylulose 5-phosphate(2-) + D-erythrose 4-phosphate(2-) <-> D-glyceraldehyde 3-phosphate + beta-D-fructofuranose 6-phosphate(2-) in the intracellular. D-Fructose 6-phosphate:D-glyceraldehyde-3-phosphate glycolaldehyde transferase (EC 2.2.1.1), encoded by WESB_2435 or WESB_2436.
- H(+) + 3-phosphonato-D-glyceroyl phosphate(4-) + NADPH <-> NADP(+) + D-glyceraldehyde 3-phosphate + phosphate in the intracellular. D-glyceraldehyde-3-phosphate:NADP+ oxidoreductase (phosphorylating) (EC 1.2.1.13, 1.2.1.59), encoded by WESB_1699.
- CO(2) + pyruvate + NADPH <-> NADP(+) + (S)-malate in the intracellular. (S)-Malate:NADP+ oxidoreductase(oxaloacetate-decarboxylating) (EC 1.1.1.38, 1.1.1.39, 1.1.1.40, 4.1.1.3), encoded by WESB_0573.
- NAD(+) + (S)-malate <-> NADH(2-) + CO(2) + pyruvate in the intracellular. (S)-malate:NAD+ oxidoreductase (decarboxylating) (EC 1.1.1.38, 1.1.1.39, 1.1.1.40, 4.1.1.3), encoded by WESB_0573.
- CO(2) + ADP + phosphoenolpyruvate <-> ATP + oxaloacetate in the intracellular. ATP:oxaloacetate carboxy-lyase (transphosphorylating;phosphoenolpyruvate-forming) (EC 4.1.1.49), encoded by WESB_0921.
- oxaloacetate + L-glutamate <-> 2-oxoglutarate + L-aspartate(1-) in the intracellular. L-Aspartate:2-oxoglutarate aminotransferase (EC 2.6.1.1), encoded by WESB_1083.
- pyruvate + L-glutamate <-> 2-oxoglutarate + L-alanine zwitterion in the intracellular. L-Alanine:2-oxoglutarate aminotransferase (EC 2.6.1.2), encoded by WESB_1465 or WESB_1083.
- H(+) + oxaloacetate + phosphate <-> CO(2) + H2O + phosphoenolpyruvate in the intracellular. phosphate:oxaloacetate carboxy-lyase (adding phosphate;phosphoenolpyruvate-forming) (EC 4.1.1.31), encoded by WESB_0921.
- pyruvate + ATP + phosphate <-> H(+) + diphosphate(3-) + AMP + phosphoenolpyruvate in the intracellular. ATP:pyruvate,phosphate phosphotransferase (EC 2.7.9.1), encoded by WESB_2214.
- H2O + D-fructofuranose 1,6-bisphosphate(4-) <-> beta-D-fructofuranose 6-phosphate(2-) + phosphate in the intracellular. D-Fructose-1,6-bisphosphate 1-phosphohydrolase (EC 3.1.3.11), encoded by WESB_0287 or WESB_2220.
- D-erythrose 4-phosphate(2-) + glycerone phosphate <-> sedoheptulose 1,7-bisphosphate(4-) in the intracellular. Sedoheptulose 1,7-bisphosphate D-glyceraldehyde-3-phosphate-lyase (EC 4.1.2.-, 4.1.2.13), encoded by WESB_0440 or WESB_2315 or WESB_2426.
- 3-phosphonato-D-glyceroyl phosphate(4-) + ADP <-> 3-phospho-D-glycerate + ATP in the intracellular. ATP:3-phospho-D-glycerate 1-phosphotransferase (EC 2.7.2.3), encoded by WESB_1700.